One subsystem of Model Exported from COBRA Toolbox (emilpaulitz/PCM), a genome-scale metabolic model of an organism or community that the file does not name: 5926 reactions and 125 genes (part 135 of 223).

reaction | equation | compartment | EC | gene rule | PMID
photosystem II | 2 H2O, water [chloroplast] + 4 H+, proton [chloroplast] + 4 Photon [chloroplast] + 2 Plastoquinone-9 [chloroplast] + 0.00847227 prot_G00024 [chloroplast] + 0.00585607 prot_G00137 [chloroplast] + 0.00852701 prot_G00232 [chloroplast] + 0.0043989 prot_G00284 [chloroplast] + 0.00411388 prot_G00503 [chloroplast] + 0.00354605 prot_G00579 [chloroplast] + 0.0105973 prot_G00800 [chloroplast] + 0.00334461 prot_G00816 [chloroplast] + 0.00721216 prot_G01079 [chloroplast] + 0.0118793 prot_G01575 [chloroplast] + 0.0170967 prot_G01601 [chloroplast] + 0.0033811 prot_G01636 [chloroplast] + 0.0266649 prot_G01698 [chloroplast] + 0.0144323 prot_P56761 [chloroplast] + 0.00342562 prot_P56779 [chloroplast] + 0.00150243 prot_P56781 [chloroplast] + 0.0025454 prot_P56782 [chloroplast] + 0.00239724 prot_P56790 [chloroplast] + 0.00163125 prot_P60129 [chloroplast] + 0.00139477 prot_P61839 [chloroplast] + 0.00161446 prot_P62095 [chloroplast] + 0.00152104 prot_P62100 [chloroplast] + 0.00138054 prot_P62109 [chloroplast] + 0.00172321 prot_P62113 [chloroplast] => O2, oxygen [chloroplast] + 4 H+, proton [thylakoidLumen] + 2 Plastoquinol-9 [chloroplast] | several | 1.10.3.9 | ATTanz_1_CG10110 and ATTanz_1_CG10540 and ATTanz_1_CG11030 and ATTanz_1_CG11040 and ATTanz_1_1G15490 and ATTanz_1_1G42390 and ATTanz_1_1G59910 and ATTanz_1_1G70640 and ATTanz_1_2G14190 and ATTanz_1_2G29960 and ATTanz_1_3G30260 and ATTanz_1_3G46540 and ATTanz_1_4G28350 and AtCg00070 and AtCg00080 and AtCg00220 and AtCg00270 and AtCg00300 and AtCg00550 and AtCg00560 and AtCg00570 and AtCg00580 and AtCg00690 and AtCg00700 | -
photosystem II | 2 H2O, water [chloroplast] + 4 H+, proton [chloroplast] + 4 Photon [chloroplast] + 2 Plastoquinone-9 [chloroplast] + 0.00847227 prot_G00024 [chloroplast] + 0.00585607 prot_G00137 [chloroplast] + 0.00852701 prot_G00232 [chloroplast] + 0.0043989 prot_G00284 [chloroplast] + 0.00411388 prot_G00503 [chloroplast] + 0.00354605 prot_G00579 [chloroplast] + 0.0105973 prot_G00800 [chloroplast] + 0.00334461 prot_G00816 [chloroplast] + 0.00721216 prot_G01079 [chloroplast] + 0.0033811 prot_G01568 [chloroplast] + 0.0266649 prot_G01696 [chloroplast] + 0.0170967 prot_G01717 [chloroplast] + 0.0118793 prot_G01726 [chloroplast] + 0.0144323 prot_P56761 [chloroplast] + 0.00342562 prot_P56779 [chloroplast] + 0.00150243 prot_P56781 [chloroplast] + 0.0025454 prot_P56782 [chloroplast] + 0.00239724 prot_P56790 [chloroplast] + 0.00163125 prot_P60129 [chloroplast] + 0.00139477 prot_P61839 [chloroplast] + 0.00161446 prot_P62095 [chloroplast] + 0.00152104 prot_P62100 [chloroplast] + 0.00138054 prot_P62109 [chloroplast] + 0.00172321 prot_P62113 [chloroplast] => O2, oxygen [chloroplast] + 4 H+, proton [thylakoidLumen] + 2 Plastoquinol-9 [chloroplast] | several | 1.10.3.9 | ATTanz_1_CG10040 and ATTanz_1_CG10590 and ATTanz_1_CG10940 and ATTanz_1_CG11150 and ATTanz_1_1G15490 and ATTanz_1_1G42390 and ATTanz_1_1G59910 and ATTanz_1_1G70640 and ATTanz_1_2G14190 and ATTanz_1_2G29960 and ATTanz_1_3G30260 and ATTanz_1_3G46540 and ATTanz_1_4G28350 and AtCg00070 and AtCg00080 and AtCg00220 and AtCg00270 and AtCg00300 and AtCg00550 and AtCg00560 and AtCg00570 and AtCg00580 and AtCg00690 and AtCg00700 | -
photosystem II | 2 H2O, water [chloroplast] + 4 H+, proton [chloroplast] + 4 Photon [chloroplast] + 2 Plastoquinone-9 [chloroplast] + 0.00847227 prot_G00024 [chloroplast] + 0.00585607 prot_G00137 [chloroplast] + 0.00852701 prot_G00232 [chloroplast] + 0.0043989 prot_G00284 [chloroplast] + 0.00411388 prot_G00503 [chloroplast] + 0.00354605 prot_G00579 [chloroplast] + 0.0105973 prot_G00800 [chloroplast] + 0.00334461 prot_G00816 [chloroplast] + 0.00721216 prot_G01079 [chloroplast] + 0.0170967 prot_G01639 [chloroplast] + 0.0266649 prot_G01696 [chloroplast] + 0.0118793 prot_G01726 [chloroplast] + 0.0033811 prot_G01740 [chloroplast] + 0.0144323 prot_P56761 [chloroplast] + 0.00342562 prot_P56779 [chloroplast] + 0.00150243 prot_P56781 [chloroplast] + 0.0025454 prot_P56782 [chloroplast] + 0.00239724 prot_P56790 [chloroplast] + 0.00163125 prot_P60129 [chloroplast] + 0.00139477 prot_P61839 [chloroplast] + 0.00161446 prot_P62095 [chloroplast] + 0.00152104 prot_P62100 [chloroplast] + 0.00138054 prot_P62109 [chloroplast] + 0.00172321 prot_P62113 [chloroplast] => O2, oxygen [chloroplast] + 4 H+, proton [thylakoidLumen] + 2 Plastoquinol-9 [chloroplast] | several | 1.10.3.9 | ATTanz_1_CG10040 and ATTanz_1_CG10590 and ATTanz_1_CG10930 and ATTanz_1_CG11160 and ATTanz_1_1G15490 and ATTanz_1_1G42390 and ATTanz_1_1G59910 and ATTanz_1_1G70640 and ATTanz_1_2G14190 and ATTanz_1_2G29960 and ATTanz_1_3G30260 and ATTanz_1_3G46540 and ATTanz_1_4G28350 and AtCg00070 and AtCg00080 and AtCg00220 and AtCg00270 and AtCg00300 and AtCg00550 and AtCg00560 and AtCg00570 and AtCg00580 and AtCg00690 and AtCg00700 | -
photosystem II | 2 H2O, water [chloroplast] + 4 H+, proton [chloroplast] + 4 Photon [chloroplast] + 2 Plastoquinone-9 [chloroplast] + 0.00847227 prot_G00024 [chloroplast] + 0.00585607 prot_G00137 [chloroplast] + 0.00852701 prot_G00232 [chloroplast] + 0.0043989 prot_G00284 [chloroplast] + 0.00411388 prot_G00503 [chloroplast] + 0.00354605 prot_G00579 [chloroplast] + 0.0105973 prot_G00800 [chloroplast] + 0.00334461 prot_G00816 [chloroplast] + 0.00721216 prot_G01079 [chloroplast] + 0.0162694 prot_G01576 [chloroplast] + 0.0266649 prot_G01696 [chloroplast] + 0.0118793 prot_G01726 [chloroplast] + 0.0033811 prot_G01765 [chloroplast] + 0.0144323 prot_P56761 [chloroplast] + 0.00342562 prot_P56779 [chloroplast] + 0.00150243 prot_P56781 [chloroplast] + 0.0025454 prot_P56782 [chloroplast] + 0.00239724 prot_P56790 [chloroplast] + 0.00163125 prot_P60129 [chloroplast] + 0.00139477 prot_P61839 [chloroplast] + 0.00161446 prot_P62095 [chloroplast] + 0.00152104 prot_P62100 [chloroplast] + 0.00138054 prot_P62109 [chloroplast] + 0.00172321 prot_P62113 [chloroplast] => O2, oxygen [chloroplast] + 4 H+, proton [thylakoidLumen] + 2 Plastoquinol-9 [chloroplast] | several | 1.10.3.9 | ATTanz_1_CG10040 and ATTanz_1_CG10590 and ATTanz_1_CG10730 and ATTanz_1_CG11360 and ATTanz_1_1G15490 and ATTanz_1_1G42390 and ATTanz_1_1G59910 and ATTanz_1_1G70640 and ATTanz_1_2G14190 and ATTanz_1_2G29960 and ATTanz_1_3G30260 and ATTanz_1_3G46540 and ATTanz_1_4G28350 and AtCg00070 and AtCg00080 and AtCg00220 and AtCg00270 and AtCg00300 and AtCg00550 and AtCg00560 and AtCg00570 and AtCg00580 and AtCg00690 and AtCg00700 | -
photosystem II | 2 H2O, water [chloroplast] + 4 H+, proton [chloroplast] + 4 Photon [chloroplast] + 2 Plastoquinone-9 [chloroplast] + 0.00847227 prot_G00024 [chloroplast] + 0.00585607 prot_G00137 [chloroplast] + 0.00852701 prot_G00232 [chloroplast] + 0.0043989 prot_G00284 [chloroplast] + 0.00411388 prot_G00503 [chloroplast] + 0.00354605 prot_G00579 [chloroplast] + 0.0105973 prot_G00800 [chloroplast] + 0.00334461 prot_G00816 [chloroplast] + 0.00721216 prot_G01079 [chloroplast] + 0.0033811 prot_G01568 [chloroplast] + 0.0118793 prot_G01589 [chloroplast] + 0.0170967 prot_G01639 [chloroplast] + 0.0266649 prot_G01698 [chloroplast] + 0.0144323 prot_P56761 [chloroplast] + 0.00342562 prot_P56779 [chloroplast] + 0.00150243 prot_P56781 [chloroplast] + 0.0025454 prot_P56782 [chloroplast] + 0.00239724 prot_P56790 [chloroplast] + 0.00163125 prot_P60129 [chloroplast] + 0.00139477 prot_P61839 [chloroplast] + 0.00161446 prot_P62095 [chloroplast] + 0.00152104 prot_P62100 [chloroplast] + 0.00138054 prot_P62109 [chloroplast] + 0.00172321 prot_P62113 [chloroplast] => O2, oxygen [chloroplast] + 4 H+, proton [thylakoidLumen] + 2 Plastoquinol-9 [chloroplast] | several | 1.10.3.9 | ATTanz_1_CG10300 and ATTanz_1_CG10540 and ATTanz_1_CG10930 and ATTanz_1_CG10940 and ATTanz_1_1G15490 and ATTanz_1_1G42390 and ATTanz_1_1G59910 and ATTanz_1_1G70640 and ATTanz_1_2G14190 and ATTanz_1_2G29960 and ATTanz_1_3G30260 and ATTanz_1_3G46540 and ATTanz_1_4G28350 and AtCg00070 and AtCg00080 and AtCg00220 and AtCg00270 and AtCg00300 and AtCg00550 and AtCg00560 and AtCg00570 and AtCg00580 and AtCg00690 and AtCg00700 | -
photosystem II | 2 H2O, water [chloroplast] + 4 H+, proton [chloroplast] + 4 Photon [chloroplast] + 2 Plastoquinone-9 [chloroplast] + 0.00847227 prot_G00024 [chloroplast] + 0.00585607 prot_G00137 [chloroplast] + 0.00852701 prot_G00232 [chloroplast] + 0.0043989 prot_G00284 [chloroplast] + 0.00411388 prot_G00503 [chloroplast] + 0.00354605 prot_G00579 [chloroplast] + 0.0105973 prot_G00800 [chloroplast] + 0.00334461 prot_G00816 [chloroplast] + 0.00721216 prot_G01079 [chloroplast] + 0.0033811 prot_G01568 [chloroplast] + 0.0118793 prot_G01706 [chloroplast] + 0.0170967 prot_G01717 [chloroplast] + 0.014829 prot_G01779 [chloroplast] + 0.0144323 prot_P56761 [chloroplast] + 0.00342562 prot_P56779 [chloroplast] + 0.00150243 prot_P56781 [chloroplast] + 0.0025454 prot_P56782 [chloroplast] + 0.00239724 prot_P56790 [chloroplast] + 0.00163125 prot_P60129 [chloroplast] + 0.00139477 prot_P61839 [chloroplast] + 0.00161446 prot_P62095 [chloroplast] + 0.00152104 prot_P62100 [chloroplast] + 0.00138054 prot_P62109 [chloroplast] + 0.00172321 prot_P62113 [chloroplast] => O2, oxygen [chloroplast] + 4 H+, proton [thylakoidLumen] + 2 Plastoquinol-9 [chloroplast] | several | 1.10.3.9 | ATTanz_1_CG10190 and ATTanz_1_CG10430 and ATTanz_1_CG10940 and ATTanz_1_CG11150 and ATTanz_1_1G15490 and ATTanz_1_1G42390 and ATTanz_1_1G59910 and ATTanz_1_1G70640 and ATTanz_1_2G14190 and ATTanz_1_2G29960 and ATTanz_1_3G30260 and ATTanz_1_3G46540 and ATTanz_1_4G28350 and AtCg00070 and AtCg00080 and AtCg00220 and AtCg00270 and AtCg00300 and AtCg00550 and AtCg00560 and AtCg00570 and AtCg00580 and AtCg00690 and AtCg00700 | -
photosystem II | 2 H2O, water [chloroplast] + 4 H+, proton [chloroplast] + 4 Photon [chloroplast] + 2 Plastoquinone-9 [chloroplast] + 0.00847227 prot_G00024 [chloroplast] + 0.00585607 prot_G00137 [chloroplast] + 0.00852701 prot_G00232 [chloroplast] + 0.0043989 prot_G00284 [chloroplast] + 0.00411388 prot_G00503 [chloroplast] + 0.00354605 prot_G00579 [chloroplast] + 0.0105973 prot_G00800 [chloroplast] + 0.00334461 prot_G00816 [chloroplast] + 0.00721216 prot_G01079 [chloroplast] + 0.0170967 prot_G01639 [chloroplast] + 0.0118793 prot_G01706 [chloroplast] + 0.0033811 prot_G01740 [chloroplast] + 0.014829 prot_G01779 [chloroplast] + 0.0144323 prot_P56761 [chloroplast] + 0.00342562 prot_P56779 [chloroplast] + 0.00150243 prot_P56781 [chloroplast] + 0.0025454 prot_P56782 [chloroplast] + 0.00239724 prot_P56790 [chloroplast] + 0.00163125 prot_P60129 [chloroplast] + 0.00139477 prot_P61839 [chloroplast] + 0.00161446 prot_P62095 [chloroplast] + 0.00152104 prot_P62100 [chloroplast] + 0.00138054 prot_P62109 [chloroplast] + 0.00172321 prot_P62113 [chloroplast] => O2, oxygen [chloroplast] + 4 H+, proton [thylakoidLumen] + 2 Plastoquinol-9 [chloroplast] | several | 1.10.3.9 | ATTanz_1_CG10190 and ATTanz_1_CG10430 and ATTanz_1_CG10930 and ATTanz_1_CG11160 and ATTanz_1_1G15490 and ATTanz_1_1G42390 and ATTanz_1_1G59910 and ATTanz_1_1G70640 and ATTanz_1_2G14190 and ATTanz_1_2G29960 and ATTanz_1_3G30260 and ATTanz_1_3G46540 and ATTanz_1_4G28350 and AtCg00070 and AtCg00080 and AtCg00220 and AtCg00270 and AtCg00300 and AtCg00550 and AtCg00560 and AtCg00570 and AtCg00580 and AtCg00690 and AtCg00700 | -
photosystem II | 2 H2O, water [chloroplast] + 4 H+, proton [chloroplast] + 4 Photon [chloroplast] + 2 Plastoquinone-9 [chloroplast] + 0.00847227 prot_G00024 [chloroplast] + 0.00585607 prot_G00137 [chloroplast] + 0.00852701 prot_G00232 [chloroplast] + 0.0043989 prot_G00284 [chloroplast] + 0.00411388 prot_G00503 [chloroplast] + 0.00354605 prot_G00579 [chloroplast] + 0.0105973 prot_G00800 [chloroplast] + 0.00334461 prot_G00816 [chloroplast] + 0.00721216 prot_G01079 [chloroplast] + 0.0162694 prot_G01576 [chloroplast] + 0.0118793 prot_G01706 [chloroplast] + 0.0033811 prot_G01765 [chloroplast] + 0.014829 prot_G01779 [chloroplast] + 0.0144323 prot_P56761 [chloroplast] + 0.00342562 prot_P56779 [chloroplast] + 0.00150243 prot_P56781 [chloroplast] + 0.0025454 prot_P56782 [chloroplast] + 0.00239724 prot_P56790 [chloroplast] + 0.00163125 prot_P60129 [chloroplast] + 0.00139477 prot_P61839 [chloroplast] + 0.00161446 prot_P62095 [chloroplast] + 0.00152104 prot_P62100 [chloroplast] + 0.00138054 prot_P62109 [chloroplast] + 0.00172321 prot_P62113 [chloroplast] => O2, oxygen [chloroplast] + 4 H+, proton [thylakoidLumen] + 2 Plastoquinol-9 [chloroplast] | several | 1.10.3.9 | ATTanz_1_CG10190 and ATTanz_1_CG10430 and ATTanz_1_CG10730 and ATTanz_1_CG11360 and ATTanz_1_1G15490 and ATTanz_1_1G42390 and ATTanz_1_1G59910 and ATTanz_1_1G70640 and ATTanz_1_2G14190 and ATTanz_1_2G29960 and ATTanz_1_3G30260 and ATTanz_1_3G46540 and ATTanz_1_4G28350 and AtCg00070 and AtCg00080 and AtCg00220 and AtCg00270 and AtCg00300 and AtCg00550 and AtCg00560 and AtCg00570 and AtCg00580 and AtCg00690 and AtCg00700 | -
photosystem II | 2 H2O, water [chloroplast] + 4 H+, proton [chloroplast] + 4 Photon [chloroplast] + 2 Plastoquinone-9 [chloroplast] + 0.00847227 prot_G00024 [chloroplast] + 0.00585607 prot_G00137 [chloroplast] + 0.00852701 prot_G00232 [chloroplast] + 0.0043989 prot_G00284 [chloroplast] + 0.00411388 prot_G00503 [chloroplast] + 0.00354605 prot_G00579 [chloroplast] + 0.0105973 prot_G00800 [chloroplast] + 0.00334461 prot_G00816 [chloroplast] + 0.00721216 prot_G01079 [chloroplast] + 0.0033811 prot_G01568 [chloroplast] + 0.0118793 prot_G01589 [chloroplast] + 0.0170967 prot_G01601 [chloroplast] + 0.014829 prot_G01779 [chloroplast] + 0.0144323 prot_P56761 [chloroplast] + 0.00342562 prot_P56779 [chloroplast] + 0.00150243 prot_P56781 [chloroplast] + 0.0025454 prot_P56782 [chloroplast] + 0.00239724 prot_P56790 [chloroplast] + 0.00163125 prot_P60129 [chloroplast] + 0.00139477 prot_P61839 [chloroplast] + 0.00161446 prot_P62095 [chloroplast] + 0.00152104 prot_P62100 [chloroplast] + 0.00138054 prot_P62109 [chloroplast] + 0.00172321 prot_P62113 [chloroplast] => O2, oxygen [chloroplast] + 4 H+, proton [thylakoidLumen] + 2 Plastoquinol-9 [chloroplast] | several | 1.10.3.9 | ATTanz_1_CG10300 and ATTanz_1_CG10430 and ATTanz_1_CG10940 and ATTanz_1_CG11030 and ATTanz_1_1G15490 and ATTanz_1_1G42390 and ATTanz_1_1G59910 and ATTanz_1_1G70640 and ATTanz_1_2G14190 and ATTanz_1_2G29960 and ATTanz_1_3G30260 and ATTanz_1_3G46540 and ATTanz_1_4G28350 and AtCg00070 and AtCg00080 and AtCg00220 and AtCg00270 and AtCg00300 and AtCg00550 and AtCg00560 and AtCg00570 and AtCg00580 and AtCg00690 and AtCg00700 | -
photosystem II | 2 H2O, water [chloroplast] + 4 H+, proton [chloroplast] + 4 Photon [chloroplast] + 2 Plastoquinone-9 [chloroplast] + 0.00847227 prot_G00024 [chloroplast] + 0.00585607 prot_G00137 [chloroplast] + 0.00852701 prot_G00232 [chloroplast] + 0.0043989 prot_G00284 [chloroplast] + 0.00411388 prot_G00503 [chloroplast] + 0.00354605 prot_G00579 [chloroplast] + 0.0105973 prot_G00800 [chloroplast] + 0.00334461 prot_G00816 [chloroplast] + 0.00721216 prot_G01079 [chloroplast] + 0.0118793 prot_G01589 [chloroplast] + 0.0033811 prot_G01636 [chloroplast] + 0.0170967 prot_G01639 [chloroplast] + 0.014829 prot_G01779 [chloroplast] + 0.0144323 prot_P56761 [chloroplast] + 0.00342562 prot_P56779 [chloroplast] + 0.00150243 prot_P56781 [chloroplast] + 0.0025454 prot_P56782 [chloroplast] + 0.00239724 prot_P56790 [chloroplast] + 0.00163125 prot_P60129 [chloroplast] + 0.00139477 prot_P61839 [chloroplast] + 0.00161446 prot_P62095 [chloroplast] + 0.00152104 prot_P62100 [chloroplast] + 0.00138054 prot_P62109 [chloroplast] + 0.00172321 prot_P62113 [chloroplast] => O2, oxygen [chloroplast] + 4 H+, proton [thylakoidLumen] + 2 Plastoquinol-9 [chloroplast] | several | 1.10.3.9 | ATTanz_1_CG10300 and ATTanz_1_CG10430 and ATTanz_1_CG10930 and ATTanz_1_CG11040 and ATTanz_1_1G15490 and ATTanz_1_1G42390 and ATTanz_1_1G59910 and ATTanz_1_1G70640 and ATTanz_1_2G14190 and ATTanz_1_2G29960 and ATTanz_1_3G30260 and ATTanz_1_3G46540 and ATTanz_1_4G28350 and AtCg00070 and AtCg00080 and AtCg00220 and AtCg00270 and AtCg00300 and AtCg00550 and AtCg00560 and AtCg00570 and AtCg00580 and AtCg00690 and AtCg00700 | -
photosystem II | 2 H2O, water [chloroplast] + 4 H+, proton [chloroplast] + 4 Photon [chloroplast] + 2 Plastoquinone-9 [chloroplast] + 0.00847227 prot_G00024 [chloroplast] + 0.00585607 prot_G00137 [chloroplast] + 0.00852701 prot_G00232 [chloroplast] + 0.0043989 prot_G00284 [chloroplast] + 0.00411388 prot_G00503 [chloroplast] + 0.00354605 prot_G00579 [chloroplast] + 0.00334461 prot_G00816 [chloroplast] + 0.00721216 prot_G01079 [chloroplast] + 0.0106338 prot_G01365 [chloroplast] + 0.0266649 prot_G01619 [chloroplast] + 0.0033811 prot_G01664 [chloroplast] + 0.0170967 prot_G01731 [chloroplast] + 0.0118793 prot_G01761 [chloroplast] + 0.0144323 prot_P56761 [chloroplast] + 0.00342562 prot_P56779 [chloroplast] + 0.00150243 prot_P56781 [chloroplast] + 0.0025454 prot_P56782 [chloroplast] + 0.00239724 prot_P56790 [chloroplast] + 0.00163125 prot_P60129 [chloroplast] + 0.00139477 prot_P61839 [chloroplast] + 0.00161446 prot_P62095 [chloroplast] + 0.00152104 prot_P62100 [chloroplast] + 0.00138054 prot_P62109 [chloroplast] + 0.00172321 prot_P62113 [chloroplast] => O2, oxygen [chloroplast] + 4 H+, proton [thylakoidLumen] + 2 Plastoquinol-9 [chloroplast] | several | 1.10.3.9 | ATTanz_1_CG10500 and ATTanz_1_CG11260 and ATTanz_1_CG11450 and ATTanz_1_CG12230 and ATTanz_1_1G15490 and ATTanz_1_1G42390 and ATTanz_1_1G59910 and ATTanz_1_1G70640 and ATTanz_1_2G14190 and ATTanz_1_2G29960 and ATTanz_1_3G30260 and ATTanz_1_4G28350 and ATTanz_1_5G66040 and AtCg00070 and AtCg00080 and AtCg00220 and AtCg00270 and AtCg00300 and AtCg00550 and AtCg00560 and AtCg00570 and AtCg00580 and AtCg00690 and AtCg00700 | -
photosystem II | 2 H2O, water [chloroplast] + 4 H+, proton [chloroplast] + 4 Photon [chloroplast] + 2 Plastoquinone-9 [chloroplast] + 0.00847227 prot_G00024 [chloroplast] + 0.00585607 prot_G00137 [chloroplast] + 0.00852701 prot_G00232 [chloroplast] + 0.0043989 prot_G00284 [chloroplast] + 0.00411388 prot_G00503 [chloroplast] + 0.00354605 prot_G00579 [chloroplast] + 0.00334461 prot_G00816 [chloroplast] + 0.00721216 prot_G01079 [chloroplast] + 0.0106338 prot_G01365 [chloroplast] + 0.0106965 prot_G01588 [chloroplast] + 0.0266649 prot_G01696 [chloroplast] + 0.0170967 prot_G01717 [chloroplast] + 0.0033811 prot_G01765 [chloroplast] + 0.0144323 prot_P56761 [chloroplast] + 0.00342562 prot_P56779 [chloroplast] + 0.00150243 prot_P56781 [chloroplast] + 0.0025454 prot_P56782 [chloroplast] + 0.00239724 prot_P56790 [chloroplast] + 0.00163125 prot_P60129 [chloroplast] + 0.00139477 prot_P61839 [chloroplast] + 0.00161446 prot_P62095 [chloroplast] + 0.00152104 prot_P62100 [chloroplast] + 0.00138054 prot_P62109 [chloroplast] + 0.00172321 prot_P62113 [chloroplast] => O2, oxygen [chloroplast] + 4 H+, proton [thylakoidLumen] + 2 Plastoquinol-9 [chloroplast] | several | 1.10.3.9 | ATTanz_1_CG10360 and ATTanz_1_CG10590 and ATTanz_1_CG11150 and ATTanz_1_CG11360 and ATTanz_1_1G15490 and ATTanz_1_1G42390 and ATTanz_1_1G59910 and ATTanz_1_1G70640 and ATTanz_1_2G14190 and ATTanz_1_2G29960 and ATTanz_1_3G30260 and ATTanz_1_4G28350 and ATTanz_1_5G66040 and AtCg00070 and AtCg00080 and AtCg00220 and AtCg00270 and AtCg00300 and AtCg00550 and AtCg00560 and AtCg00570 and AtCg00580 and AtCg00690 and AtCg00700 | -
photosystem II | 2 H2O, water [chloroplast] + 4 H+, proton [chloroplast] + 4 Photon [chloroplast] + 2 Plastoquinone-9 [chloroplast] + 0.00847227 prot_G00024 [chloroplast] + 0.00585607 prot_G00137 [chloroplast] + 0.00852701 prot_G00232 [chloroplast] + 0.0043989 prot_G00284 [chloroplast] + 0.00411388 prot_G00503 [chloroplast] + 0.00354605 prot_G00579 [chloroplast] + 0.0105973 prot_G00800 [chloroplast] + 0.00334461 prot_G00816 [chloroplast] + 0.00721216 prot_G01079 [chloroplast] + 0.0033811 prot_G01568 [chloroplast] + 0.0170967 prot_G01601 [chloroplast] + 0.0266649 prot_G01698 [chloroplast] + 0.0118793 prot_G01706 [chloroplast] + 0.0144323 prot_P56761 [chloroplast] + 0.00342562 prot_P56779 [chloroplast] + 0.00150243 prot_P56781 [chloroplast] + 0.0025454 prot_P56782 [chloroplast] + 0.00239724 prot_P56790 [chloroplast] + 0.00163125 prot_P60129 [chloroplast] + 0.00139477 prot_P61839 [chloroplast] + 0.00161446 prot_P62095 [chloroplast] + 0.00152104 prot_P62100 [chloroplast] + 0.00138054 prot_P62109 [chloroplast] + 0.00172321 prot_P62113 [chloroplast] => O2, oxygen [chloroplast] + 4 H+, proton [thylakoidLumen] + 2 Plastoquinol-9 [chloroplast] | several | 1.10.3.9 | ATTanz_1_CG10190 and ATTanz_1_CG10540 and ATTanz_1_CG10940 and ATTanz_1_CG11030 and ATTanz_1_1G15490 and ATTanz_1_1G42390 and ATTanz_1_1G59910 and ATTanz_1_1G70640 and ATTanz_1_2G14190 and ATTanz_1_2G29960 and ATTanz_1_3G30260 and ATTanz_1_3G46540 and ATTanz_1_4G28350 and AtCg00070 and AtCg00080 and AtCg00220 and AtCg00270 and AtCg00300 and AtCg00550 and AtCg00560 and AtCg00570 and AtCg00580 and AtCg00690 and AtCg00700 | -
photosystem II | 2 H2O, water [chloroplast] + 4 H+, proton [chloroplast] + 4 Photon [chloroplast] + 2 Plastoquinone-9 [chloroplast] + 0.00847227 prot_G00024 [chloroplast] + 0.00585607 prot_G00137 [chloroplast] + 0.00852701 prot_G00232 [chloroplast] + 0.0043989 prot_G00284 [chloroplast] + 0.00411388 prot_G00503 [chloroplast] + 0.00354605 prot_G00579 [chloroplast] + 0.0105973 prot_G00800 [chloroplast] + 0.00334461 prot_G00816 [chloroplast] + 0.00721216 prot_G01079 [chloroplast] + 0.0033811 prot_G01636 [chloroplast] + 0.0170967 prot_G01639 [chloroplast] + 0.0266649 prot_G01698 [chloroplast] + 0.0118793 prot_G01706 [chloroplast] + 0.0144323 prot_P56761 [chloroplast] + 0.00342562 prot_P56779 [chloroplast] + 0.00150243 prot_P56781 [chloroplast] + 0.0025454 prot_P56782 [chloroplast] + 0.00239724 prot_P56790 [chloroplast] + 0.00163125 prot_P60129 [chloroplast] + 0.00139477 prot_P61839 [chloroplast] + 0.00161446 prot_P62095 [chloroplast] + 0.00152104 prot_P62100 [chloroplast] + 0.00138054 prot_P62109 [chloroplast] + 0.00172321 prot_P62113 [chloroplast] => O2, oxygen [chloroplast] + 4 H+, proton [thylakoidLumen] + 2 Plastoquinol-9 [chloroplast] | several | 1.10.3.9 | ATTanz_1_CG10190 and ATTanz_1_CG10540 and ATTanz_1_CG10930 and ATTanz_1_CG11040 and ATTanz_1_1G15490 and ATTanz_1_1G42390 and ATTanz_1_1G59910 and ATTanz_1_1G70640 and ATTanz_1_2G14190 and ATTanz_1_2G29960 and ATTanz_1_3G30260 and ATTanz_1_3G46540 and ATTanz_1_4G28350 and AtCg00070 and AtCg00080 and AtCg00220 and AtCg00270 and AtCg00300 and AtCg00550 and AtCg00560 and AtCg00570 and AtCg00580 and AtCg00690 and AtCg00700 | -
photosystem II | 2 H2O, water [chloroplast] + 4 H+, proton [chloroplast] + 4 Photon [chloroplast] + 2 Plastoquinone-9 [chloroplast] + 0.00847227 prot_G00024 [chloroplast] + 0.00585607 prot_G00137 [chloroplast] + 0.00852701 prot_G00232 [chloroplast] + 0.0043989 prot_G00284 [chloroplast] + 0.00411388 prot_G00503 [chloroplast] + 0.00354605 prot_G00579 [chloroplast] + 0.0105973 prot_G00800 [chloroplast] + 0.00334461 prot_G00816 [chloroplast] + 0.00721216 prot_G01079 [chloroplast] + 0.0033811 prot_G01568 [chloroplast] + 0.0118793 prot_G01575 [chloroplast] + 0.0266649 prot_G01619 [chloroplast] + 0.0170967 prot_G01717 [chloroplast] + 0.0144323 prot_P56761 [chloroplast] + 0.00342562 prot_P56779 [chloroplast] + 0.00150243 prot_P56781 [chloroplast] + 0.0025454 prot_P56782 [chloroplast] + 0.00239724 prot_P56790 [chloroplast] + 0.00163125 prot_P60129 [chloroplast] + 0.00139477 prot_P61839 [chloroplast] + 0.00161446 prot_P62095 [chloroplast] + 0.00152104 prot_P62100 [chloroplast] + 0.00138054 prot_P62109 [chloroplast] + 0.00172321 prot_P62113 [chloroplast] => O2, oxygen [chloroplast] + 4 H+, proton [thylakoidLumen] + 2 Plastoquinol-9 [chloroplast] | several | 1.10.3.9 | ATTanz_1_CG10110 and ATTanz_1_CG10500 and ATTanz_1_CG10940 and ATTanz_1_CG11150 and ATTanz_1_1G15490 and ATTanz_1_1G42390 and ATTanz_1_1G59910 and ATTanz_1_1G70640 and ATTanz_1_2G14190 and ATTanz_1_2G29960 and ATTanz_1_3G30260 and ATTanz_1_3G46540 and ATTanz_1_4G28350 and AtCg00070 and AtCg00080 and AtCg00220 and AtCg00270 and AtCg00300 and AtCg00550 and AtCg00560 and AtCg00570 and AtCg00580 and AtCg00690 and AtCg00700 | -
photosystem II | 2 H2O, water [chloroplast] + 4 H+, proton [chloroplast] + 4 Photon [chloroplast] + 2 Plastoquinone-9 [chloroplast] + 0.00847227 prot_G00024 [chloroplast] + 0.00585607 prot_G00137 [chloroplast] + 0.00852701 prot_G00232 [chloroplast] + 0.0043989 prot_G00284 [chloroplast] + 0.00411388 prot_G00503 [chloroplast] + 0.00354605 prot_G00579 [chloroplast] + 0.0105973 prot_G00800 [chloroplast] + 0.00334461 prot_G00816 [chloroplast] + 0.00721216 prot_G01079 [chloroplast] + 0.0118793 prot_G01575 [chloroplast] + 0.0266649 prot_G01619 [chloroplast] + 0.0170967 prot_G01639 [chloroplast] + 0.0033811 prot_G01740 [chloroplast] + 0.0144323 prot_P56761 [chloroplast] + 0.00342562 prot_P56779 [chloroplast] + 0.00150243 prot_P56781 [chloroplast] + 0.0025454 prot_P56782 [chloroplast] + 0.00239724 prot_P56790 [chloroplast] + 0.00163125 prot_P60129 [chloroplast] + 0.00139477 prot_P61839 [chloroplast] + 0.00161446 prot_P62095 [chloroplast] + 0.00152104 prot_P62100 [chloroplast] + 0.00138054 prot_P62109 [chloroplast] + 0.00172321 prot_P62113 [chloroplast] => O2, oxygen [chloroplast] + 4 H+, proton [thylakoidLumen] + 2 Plastoquinol-9 [chloroplast] | several | 1.10.3.9 | ATTanz_1_CG10110 and ATTanz_1_CG10500 and ATTanz_1_CG10930 and ATTanz_1_CG11160 and ATTanz_1_1G15490 and ATTanz_1_1G42390 and ATTanz_1_1G59910 and ATTanz_1_1G70640 and ATTanz_1_2G14190 and ATTanz_1_2G29960 and ATTanz_1_3G30260 and ATTanz_1_3G46540 and ATTanz_1_4G28350 and AtCg00070 and AtCg00080 and AtCg00220 and AtCg00270 and AtCg00300 and AtCg00550 and AtCg00560 and AtCg00570 and AtCg00580 and AtCg00690 and AtCg00700 | -
photosystem II | 2 H2O, water [chloroplast] + 4 H+, proton [chloroplast] + 4 Photon [chloroplast] + 2 Plastoquinone-9 [chloroplast] + 0.00847227 prot_G00024 [chloroplast] + 0.00585607 prot_G00137 [chloroplast] + 0.00852701 prot_G00232 [chloroplast] + 0.0043989 prot_G00284 [chloroplast] + 0.00411388 prot_G00503 [chloroplast] + 0.00354605 prot_G00579 [chloroplast] + 0.0105973 prot_G00800 [chloroplast] + 0.00334461 prot_G00816 [chloroplast] + 0.00721216 prot_G01079 [chloroplast] + 0.0118793 prot_G01575 [chloroplast] + 0.0162694 prot_G01576 [chloroplast] + 0.0266649 prot_G01619 [chloroplast] + 0.0033811 prot_G01765 [chloroplast] + 0.0144323 prot_P56761 [chloroplast] + 0.00342562 prot_P56779 [chloroplast] + 0.00150243 prot_P56781 [chloroplast] + 0.0025454 prot_P56782 [chloroplast] + 0.00239724 prot_P56790 [chloroplast] + 0.00163125 prot_P60129 [chloroplast] + 0.00139477 prot_P61839 [chloroplast] + 0.00161446 prot_P62095 [chloroplast] + 0.00152104 prot_P62100 [chloroplast] + 0.00138054 prot_P62109 [chloroplast] + 0.00172321 prot_P62113 [chloroplast] => O2, oxygen [chloroplast] + 4 H+, proton [thylakoidLumen] + 2 Plastoquinol-9 [chloroplast] | several | 1.10.3.9 | ATTanz_1_CG10110 and ATTanz_1_CG10500 and ATTanz_1_CG10730 and ATTanz_1_CG11360 and ATTanz_1_1G15490 and ATTanz_1_1G42390 and ATTanz_1_1G59910 and ATTanz_1_1G70640 and ATTanz_1_2G14190 and ATTanz_1_2G29960 and ATTanz_1_3G30260 and ATTanz_1_3G46540 and ATTanz_1_4G28350 and AtCg00070 and AtCg00080 and AtCg00220 and AtCg00270 and AtCg00300 and AtCg00550 and AtCg00560 and AtCg00570 and AtCg00580 and AtCg00690 and AtCg00700 | -
photosystem II | 2 H2O, water [chloroplast] + 4 H+, proton [chloroplast] + 4 Photon [chloroplast] + 2 Plastoquinone-9 [chloroplast] + 0.00847227 prot_G00024 [chloroplast] + 0.00585607 prot_G00137 [chloroplast] + 0.00852701 prot_G00232 [chloroplast] + 0.0043989 prot_G00284 [chloroplast] + 0.00411388 prot_G00503 [chloroplast] + 0.00354605 prot_G00579 [chloroplast] + 0.0105973 prot_G00800 [chloroplast] + 0.00334461 prot_G00816 [chloroplast] + 0.00721216 prot_G01079 [chloroplast] + 0.0170967 prot_G01601 [chloroplast] + 0.0033811 prot_G01636 [chloroplast] + 0.0266649 prot_G01696 [chloroplast] + 0.0118793 prot_G01726 [chloroplast] + 0.0144323 prot_P56761 [chloroplast] + 0.00342562 prot_P56779 [chloroplast] + 0.00150243 prot_P56781 [chloroplast] + 0.0025454 prot_P56782 [chloroplast] + 0.00239724 prot_P56790 [chloroplast] + 0.00163125 prot_P60129 [chloroplast] + 0.00139477 prot_P61839 [chloroplast] + 0.00161446 prot_P62095 [chloroplast] + 0.00152104 prot_P62100 [chloroplast] + 0.00138054 prot_P62109 [chloroplast] + 0.00172321 prot_P62113 [chloroplast] => O2, oxygen [chloroplast] + 4 H+, proton [thylakoidLumen] + 2 Plastoquinol-9 [chloroplast] | several | 1.10.3.9 | ATTanz_1_CG10040 and ATTanz_1_CG10590 and ATTanz_1_CG11030 and ATTanz_1_CG11040 and ATTanz_1_1G15490 and ATTanz_1_1G42390 and ATTanz_1_1G59910 and ATTanz_1_1G70640 and ATTanz_1_2G14190 and ATTanz_1_2G29960 and ATTanz_1_3G30260 and ATTanz_1_3G46540 and ATTanz_1_4G28350 and AtCg00070 and AtCg00080 and AtCg00220 and AtCg00270 and AtCg00300 and AtCg00550 and AtCg00560 and AtCg00570 and AtCg00580 and AtCg00690 and AtCg00700 | -
photosystem II | 2 H2O, water [chloroplast] + 4 H+, proton [chloroplast] + 4 Photon [chloroplast] + 2 Plastoquinone-9 [chloroplast] + 0.00847227 prot_G00024 [chloroplast] + 0.00585607 prot_G00137 [chloroplast] + 0.00852701 prot_G00232 [chloroplast] + 0.0043989 prot_G00284 [chloroplast] + 0.00411388 prot_G00503 [chloroplast] + 0.00354605 prot_G00579 [chloroplast] + 0.0105973 prot_G00800 [chloroplast] + 0.00334461 prot_G00816 [chloroplast] + 0.00721216 prot_G01079 [chloroplast] + 0.0162694 prot_G01576 [chloroplast] + 0.0118793 prot_G01589 [chloroplast] + 0.0266649 prot_G01619 [chloroplast] + 0.0033811 prot_G01740 [chloroplast] + 0.0144323 prot_P56761 [chloroplast] + 0.00342562 prot_P56779 [chloroplast] + 0.00150243 prot_P56781 [chloroplast] + 0.0025454 prot_P56782 [chloroplast] + 0.00239724 prot_P56790 [chloroplast] + 0.00163125 prot_P60129 [chloroplast] + 0.00139477 prot_P61839 [chloroplast] + 0.00161446 prot_P62095 [chloroplast] + 0.00152104 prot_P62100 [chloroplast] + 0.00138054 prot_P62109 [chloroplast] + 0.00172321 prot_P62113 [chloroplast] => O2, oxygen [chloroplast] + 4 H+, proton [thylakoidLumen] + 2 Plastoquinol-9 [chloroplast] | several | 1.10.3.9 | ATTanz_1_CG10300 and ATTanz_1_CG10500 and ATTanz_1_CG10730 and ATTanz_1_CG11160 and ATTanz_1_1G15490 and ATTanz_1_1G42390 and ATTanz_1_1G59910 and ATTanz_1_1G70640 and ATTanz_1_2G14190 and ATTanz_1_2G29960 and ATTanz_1_3G30260 and ATTanz_1_3G46540 and ATTanz_1_4G28350 and AtCg00070 and AtCg00080 and AtCg00220 and AtCg00270 and AtCg00300 and AtCg00550 and AtCg00560 and AtCg00570 and AtCg00580 and AtCg00690 and AtCg00700 | -
photosystem II | 2 H2O, water [chloroplast] + 4 H+, proton [chloroplast] + 4 Photon [chloroplast] + 2 Plastoquinone-9 [chloroplast] + 0.00847227 prot_G00024 [chloroplast] + 0.00585607 prot_G00137 [chloroplast] + 0.00852701 prot_G00232 [chloroplast] + 0.0043989 prot_G00284 [chloroplast] + 0.00411388 prot_G00503 [chloroplast] + 0.00354605 prot_G00579 [chloroplast] + 0.0105973 prot_G00800 [chloroplast] + 0.00334461 prot_G00816 [chloroplast] + 0.00721216 prot_G01079 [chloroplast] + 0.0170967 prot_G01601 [chloroplast] + 0.0033811 prot_G01636 [chloroplast] + 0.0118793 prot_G01706 [chloroplast] + 0.014829 prot_G01779 [chloroplast] + 0.0144323 prot_P56761 [chloroplast] + 0.00342562 prot_P56779 [chloroplast] + 0.00150243 prot_P56781 [chloroplast] + 0.0025454 prot_P56782 [chloroplast] + 0.00239724 prot_P56790 [chloroplast] + 0.00163125 prot_P60129 [chloroplast] + 0.00139477 prot_P61839 [chloroplast] + 0.00161446 prot_P62095 [chloroplast] + 0.00152104 prot_P62100 [chloroplast] + 0.00138054 prot_P62109 [chloroplast] + 0.00172321 prot_P62113 [chloroplast] => O2, oxygen [chloroplast] + 4 H+, proton [thylakoidLumen] + 2 Plastoquinol-9 [chloroplast] | several | 1.10.3.9 | ATTanz_1_CG10190 and ATTanz_1_CG10430 and ATTanz_1_CG11030 and ATTanz_1_CG11040 and ATTanz_1_1G15490 and ATTanz_1_1G42390 and ATTanz_1_1G59910 and ATTanz_1_1G70640 and ATTanz_1_2G14190 and ATTanz_1_2G29960 and ATTanz_1_3G30260 and ATTanz_1_3G46540 and ATTanz_1_4G28350 and AtCg00070 and AtCg00080 and AtCg00220 and AtCg00270 and AtCg00300 and AtCg00550 and AtCg00560 and AtCg00570 and AtCg00580 and AtCg00690 and AtCg00700 | -
photosystem II | 2 H2O, water [chloroplast] + 4 H+, proton [chloroplast] + 4 Photon [chloroplast] + 2 Plastoquinone-9 [chloroplast] + 0.00847227 prot_G00024 [chloroplast] + 0.00585607 prot_G00137 [chloroplast] + 0.00852701 prot_G00232 [chloroplast] + 0.0043989 prot_G00284 [chloroplast] + 0.00411388 prot_G00503 [chloroplast] + 0.00354605 prot_G00579 [chloroplast] + 0.0105973 prot_G00800 [chloroplast] + 0.00334461 prot_G00816 [chloroplast] + 0.00721216 prot_G01079 [chloroplast] + 0.0118793 prot_G01575 [chloroplast] + 0.0162694 prot_G01576 [chloroplast] + 0.0033811 prot_G01664 [chloroplast] + 0.0266649 prot_G01696 [chloroplast] + 0.0144323 prot_P56761 [chloroplast] + 0.00342562 prot_P56779 [chloroplast] + 0.00150243 prot_P56781 [chloroplast] + 0.0025454 prot_P56782 [chloroplast] + 0.00239724 prot_P56790 [chloroplast] + 0.00163125 prot_P60129 [chloroplast] + 0.00139477 prot_P61839 [chloroplast] + 0.00161446 prot_P62095 [chloroplast] + 0.00152104 prot_P62100 [chloroplast] + 0.00138054 prot_P62109 [chloroplast] + 0.00172321 prot_P62113 [chloroplast] => O2, oxygen [chloroplast] + 4 H+, proton [thylakoidLumen] + 2 Plastoquinol-9 [chloroplast] | several | 1.10.3.9 | ATTanz_1_CG10110 and ATTanz_1_CG10590 and ATTanz_1_CG10730 and ATTanz_1_CG11260 and ATTanz_1_1G15490 and ATTanz_1_1G42390 and ATTanz_1_1G59910 and ATTanz_1_1G70640 and ATTanz_1_2G14190 and ATTanz_1_2G29960 and ATTanz_1_3G30260 and ATTanz_1_3G46540 and ATTanz_1_4G28350 and AtCg00070 and AtCg00080 and AtCg00220 and AtCg00270 and AtCg00300 and AtCg00550 and AtCg00560 and AtCg00570 and AtCg00580 and AtCg00690 and AtCg00700 | -
photosystem II | 2 H2O, water [chloroplast] + 4 H+, proton [chloroplast] + 4 Photon [chloroplast] + 2 Plastoquinone-9 [chloroplast] + 0.00847227 prot_G00024 [chloroplast] + 0.00585607 prot_G00137 [chloroplast] + 0.00852701 prot_G00232 [chloroplast] + 0.0043989 prot_G00284 [chloroplast] + 0.00411388 prot_G00503 [chloroplast] + 0.00354605 prot_G00579 [chloroplast] + 0.0105973 prot_G00800 [chloroplast] + 0.00334461 prot_G00816 [chloroplast] + 0.00721216 prot_G01079 [chloroplast] + 0.0162694 prot_G01576 [chloroplast] + 0.0106965 prot_G01588 [chloroplast] + 0.0033811 prot_G01740 [chloroplast] + 0.014829 prot_G01779 [chloroplast] + 0.0144323 prot_P56761 [chloroplast] + 0.00342562 prot_P56779 [chloroplast] + 0.00150243 prot_P56781 [chloroplast] + 0.0025454 prot_P56782 [chloroplast] + 0.00239724 prot_P56790 [chloroplast] + 0.00163125 prot_P60129 [chloroplast] + 0.00139477 prot_P61839 [chloroplast] + 0.00161446 prot_P62095 [chloroplast] + 0.00152104 prot_P62100 [chloroplast] + 0.00138054 prot_P62109 [chloroplast] + 0.00172321 prot_P62113 [chloroplast] => O2, oxygen [chloroplast] + 4 H+, proton [thylakoidLumen] + 2 Plastoquinol-9 [chloroplast] | several | 1.10.3.9 | ATTanz_1_CG10360 and ATTanz_1_CG10430 and ATTanz_1_CG10730 and ATTanz_1_CG11160 and ATTanz_1_1G15490 and ATTanz_1_1G42390 and ATTanz_1_1G59910 and ATTanz_1_1G70640 and ATTanz_1_2G14190 and ATTanz_1_2G29960 and ATTanz_1_3G30260 and ATTanz_1_3G46540 and ATTanz_1_4G28350 and AtCg00070 and AtCg00080 and AtCg00220 and AtCg00270 and AtCg00300 and AtCg00550 and AtCg00560 and AtCg00570 and AtCg00580 and AtCg00690 and AtCg00700 | -
photosystem II | 2 H2O, water [chloroplast] + 4 H+, proton [chloroplast] + 4 Photon [chloroplast] + 2 Plastoquinone-9 [chloroplast] + 0.00847227 prot_G00024 [chloroplast] + 0.00585607 prot_G00137 [chloroplast] + 0.00852701 prot_G00232 [chloroplast] + 0.0043989 prot_G00284 [chloroplast] + 0.00411388 prot_G00503 [chloroplast] + 0.00354605 prot_G00579 [chloroplast] + 0.00334461 prot_G00816 [chloroplast] + 0.00721216 prot_G01079 [chloroplast] + 0.0106338 prot_G01365 [chloroplast] + 0.0106965 prot_G01588 [chloroplast] + 0.0170967 prot_G01601 [chloroplast] + 0.0266649 prot_G01619 [chloroplast] + 0.0033811 prot_G01684 [chloroplast] + 0.0144323 prot_P56761 [chloroplast] + 0.00342562 prot_P56779 [chloroplast] + 0.00150243 prot_P56781 [chloroplast] + 0.0025454 prot_P56782 [chloroplast] + 0.00239724 prot_P56790 [chloroplast] + 0.00163125 prot_P60129 [chloroplast] + 0.00139477 prot_P61839 [chloroplast] + 0.00161446 prot_P62095 [chloroplast] + 0.00152104 prot_P62100 [chloroplast] + 0.00138054 prot_P62109 [chloroplast] + 0.00172321 prot_P62113 [chloroplast] => O2, oxygen [chloroplast] + 4 H+, proton [thylakoidLumen] + 2 Plastoquinol-9 [chloroplast] | several | 1.10.3.9 | ATTanz_1_CG10360 and ATTanz_1_CG10500 and ATTanz_1_CG11030 and ATTanz_1_CG11570 and ATTanz_1_1G15490 and ATTanz_1_1G42390 and ATTanz_1_1G59910 and ATTanz_1_1G70640 and ATTanz_1_2G14190 and ATTanz_1_2G29960 and ATTanz_1_3G30260 and ATTanz_1_4G28350 and ATTanz_1_5G66040 and AtCg00070 and AtCg00080 and AtCg00220 and AtCg00270 and AtCg00300 and AtCg00550 and AtCg00560 and AtCg00570 and AtCg00580 and AtCg00690 and AtCg00700 | -

Subsystem: Lightreactions